Path2Models BMID000000140756: Phenylalanine metabolism
Organism: Bacteriovorax marinus (strain ATCC BAA-682 / DSM 15412 / SJ)
17 reactions and 25 genes.
The model assigns no subsystems; reactions are grouped by the KEGG pathway of their KEGG reaction, so a group may be only a fragment of its pathway. Arrows are two-way because the pipeline did not curate directions.

reaction | equation | compartment | EC | gene rule | PMID
MNXR32168_i: L-Phenylalanine:2-oxoglutarate aminotransferase | 2-oxoglutarate + L-phenylalanine <-> keto-phenylpyruvate + L-glutamate | intracellular | 2.6.1.1, 2.6.1.24, 2.6.1.42, 2.6.1.5, 2.6.1.57, 2.6.1.58, 2.6.1.60, 2.6.1.7, 2.6.1.9 | BMS_0246 or BMS_2692 or MetaCyc_GJBX_2518_MONOMER or MetaCyc_GJBX_2558_MONOMER | -
MNXR4405_i: Phenylpyruvate:oxygen oxidoreductase (hydroxylating,decarboxylating) | CO(2) + (2-hydroxyphenyl)acetate <-> keto-phenylpyruvate + dioxygen | intracellular | 1.13.11.27 | BMS_1999 or MetaCyc_GJBX_1893_MONOMER | -
MNXR59176_i: L-Phenylalanine:oxygen 2-oxidoreductase (decarboxylating) | dioxygen + L-phenylalanine <-> CO(2) + 2-phenylacetamide | intracellular | 1.11.1.21, 1.11.1.7 | BMS_2488 or BMS_2832 | -
MNXR19040_i: phenylacetyl-CoA:oxygen oxidoreductase (1,2-epoxidizing) | H2O + 2-(1,2-epoxy-1,2-dihydrophenyl)acetyl-CoA + NADP(+) <-> H(+) + dioxygen + phenylacetyl-CoA(4-) + NADPH | intracellular | 1.14.13.149 | BMS_2002 or MetaCyc_GJBX_1896_MONOMER | -
MNXR10200_i: L-Phenylalanine:oxygen oxidoreductase (deaminating) | H2O + dioxygen + L-phenylalanine <-> NH4(+) + keto-phenylpyruvate + hydrogen peroxide | intracellular | 1.4.3.2 | BMS_0246 or BMS_2692 | -
MNXR7121_i: L-phenylalanine:NAD+ oxidoreductase (deaminating) | H2O + NAD(+) + L-phenylalanine <-> H(+) + NADH(2-) + NH4(+) + keto-phenylpyruvate | intracellular | 1.4.1.20, 1.4.1.9 | BMS_0246 or BMS_2692 | -
MNXR60328_i: (S)-3-hydroxyacyl-CoA:NAD+ oxidoreductase | H(+) + NADH(2-) + 3-oxoadipyl-CoA(5-) <-> 3-hydroxyadipyl-CoA + NAD(+) | intracellular | 1.1.1.157, 1.1.1.35 | BMS_2772 or BMS_1821 or MetaCyc_GJBX_2635_MONOMER or MetaCyc_GJBX_1721_MONOMER | -
MNXR60329_i: (3S)-3-hydroxyacyl-CoA hydro-lyase | H2O + 2,3-didehydroadipoyl-CoA <-> 3-hydroxyadipyl-CoA | intracellular | 4.2.1.17 | BMS_2000 or BMS_1821 | -
MNXR353_i: acetaldehyde:NAD+ oxidoreductase (CoA-acetylating) | H(+) + NADH(2-) + acetyl-CoA(4-) <-> CoA + acetaldehyde + NAD(+) | intracellular | 1.2.1.10 | MetaCyc_GJBX_181_MONOMER | -
MNXR15084_i: Phenylethylalcohol:NAD+ oxidoreductase | H(+) + NADH(2-) + phenylacetaldehyde <-> 2-phenylethanol + NAD(+) | intracellular | 1.1.1.1, 1.1.1.90 | MetaCyc_GJBX_1138_MONOMER | -
MNXR8072_i: L-phenylalanine:pyruvate aminotransferase | pyruvate + L-phenylalanine <-> keto-phenylpyruvate + L-alanine zwitterion | intracellular | 2.6.1.58 | BMS_0246 or BMS_2692 | -
MNXR4073_i: Phenylacetate:CoA ligase | diphosphate(3-) + AMP + phenylacetyl-CoA(4-) <-> CoA + ATP + phenylacetate | intracellular | 6.2.1.-, 6.2.1.30 | BMS_0639 or MetaCyc_GJBX_618_MONOMER or MetaCyc_GJBX_619_MONOMER | -
MNXR19039_i: 2-(1,2-epoxy-1,2-dihydrophenyl)acetyl-CoA isomerase | oxepin-CoA <-> 2-(1,2-epoxy-1,2-dihydrophenyl)acetyl-CoA | intracellular | 5.3.3.18 | BMS_2001 or MetaCyc_GJBX_1895_MONOMER | -
MNXR61239_i: 2-oxepin-2(3H)-ylideneacetyl-CoA hydrolyase | H2O + oxepin-CoA <-> 3-oxo-5,6-dehydrosuberyl-CoA semialdehyde | intracellular | 3.7.1.16 | BMS_1450 or MetaCyc_GJBX_1387_MONOMER | -
MNXR61234_i: 3-oxo-5,6-dehydrosuberyl-CoA semialdehyde:NADP+ oxidoreductase | H2O + 3-oxo-5,6-dehydrosuberyl-CoA semialdehyde + NADP(+) <-> 2 H(+) + 3-oxo-5,6-dehydrosuberyl-CoA + NADPH | intracellular | 1.17.1.7 | BMS_1450 or MetaCyc_GJBX_1387_MONOMER | -
MNXR61240_i: R09839 | CoA + 3-oxo-5,6-dehydrosuberyl-CoA <-> acetyl-CoA(4-) + 2,3-didehydroadipoyl-CoA | intracellular | - | BMS_2001 | -
MNXR209_i: Succinyl-CoA:acetyl-CoA C-acyltransferase | CoA + 3-oxoadipyl-CoA(5-) <-> acetyl-CoA(4-) + succinyl-CoA(5-) | intracellular | 2.3.1.-, 2.3.1.16, 2.3.1.174 | BMS_0202 | -

Genes: BMS_0639, MetaCyc_GJBX_618_MONOMER, MetaCyc_GJBX_619_MONOMER, BMS_1999, MetaCyc_GJBX_1893_MONOMER, BMS_0246, BMS_2692, MetaCyc_GJBX_2518_MONOMER, MetaCyc_GJBX_2558_MONOMER, BMS_2488, BMS_2832, BMS_2002, MetaCyc_GJBX_1896_MONOMER, BMS_2001, MetaCyc_GJBX_1895_MONOMER, BMS_1450, MetaCyc_GJBX_1387_MONOMER, BMS_2000, BMS_1821, BMS_2772, MetaCyc_GJBX_2635_MONOMER, MetaCyc_GJBX_1721_MONOMER, BMS_0202, MetaCyc_GJBX_181_MONOMER, MetaCyc_GJBX_1138_MONOMER